Pentose phosphate pathway in Shewanella oneidensis
Subsystem of Shewanella oneidensis MR-1 (ModelSEED/ProjectNotebooks), a genome-scale metabolic model of Shewanella oneidensis. It holds 16 reactions and 14 genes.
The model file names no subsystems; reactions are grouped by the subsystem or pathway that their identifiers have in BiGG, VMH, KEGG or MetaCyc, so a group may be only a fragment of its pathway.

reaction | equation | compartment | EC | gene rule | PMID
ATP:D-ribose 5-phosphotransferase | D-Ribose + ATP ⇌ ADP + ribose-5-phosphate | cytosol | 2.7.1.15 | peg_755 | -
ATP:D-ribose-5-phosphate pyrophosphotransferase | ribose-5-phosphate + ATP ⇌ PRPP + AMP | cytosol | 2.7.6.1 | peg_3486 | -
D-Ribose-5-phosphate ketol-isomerase | ribose-5-phosphate ⇌ D-Ribulose5-phosphate | cytosol | 5.3.1.6 | peg_1066 | -
D-Ribulose-5-phosphate 3-epimerase | D-Ribulose5-phosphate ⇌ D-Xylulose5-phosphate | cytosol | 5.1.3.1 | peg_275 | -
Sedoheptulose-7-phosphate:D-glyceraldehyde-3-phosphate | Glyceraldehyde3-phosphate + Sedoheptulose7-phosphate ⇌ D-Xylulose5-phosphate + ribose-5-phosphate | cytosol | 2.2.1.1 | peg_867 | -
D-Ribose 1,5-phosphomutase | Ribose 1-phosphate ⇌ ribose-5-phosphate | cytosol | 5.4.2.2, 5.4.2.7 | peg_1131 | -
D-Xylulose 5-phosphate D-glyceraldehyde-3-phosphate-lyase | D-Xylulose5-phosphate + Phosphate + H+ → Glyceraldehyde3-phosphate + Acetylphosphate + H2O | cytosol | 4.1.2.22, 4.1.2.9 | peg_3230 | -
2-Deoxy-D-ribose-5-phosphate acetaldehyde-lyase | deoxyribose-5-phosphate ⇌ Glyceraldehyde3-phosphate + Acetaldehyde | cytosol | 4.1.2.4 | peg_1129 | -
2-dehydro-3-deoxy-D-gluconate-6-phosphate | 2-Keto-3-deoxy-6-phosphogluconate ⇌ Glyceraldehyde3-phosphate + Pyruvate | cytosol | 4.1.2.-, 4.1.2.14 | peg_2253 | -
Sedoheptulose-7-phosphate:D-glyceraldehyde-3-phosphate | Glyceraldehyde3-phosphate + Sedoheptulose7-phosphate ⇌ D-Erythrose4-phosphate + D-fructose-6-phosphate | cytosol | 2.2.1.2 | peg_3234 | -
2-Deoxy-D-ribose 1-phosphate 1,5-phosphomutase | deoxyribose-1-phosphate ⇌ deoxyribose-5-phosphate | cytosol | 5.4.2.7 | peg_1131 | -
Deoxyribokinase | ADP + deoxyribose-5-phosphate ⇌ Thyminose + ATP | cytosol | 2.7.1.15 | peg_755 | -
beta-D-Glucose-6-phosphate:NADP+ 1-oxoreductase | NADP + beta-D-Glucose 6-phosphate ⇌ NADPH + H+ + 6-phospho-D-glucono-1-5-lactone | cytosol | 1.1.1.49 | peg_2256 | -
6-Phospho-D-glucono-1,5-lactone lactonohydrolase | H2O + 6-phospho-D-glucono-1-5-lactone ⇌ H+ + 6-Phospho-D-gluconate | cytosol | 3.1.1.31 | peg_2255 | -
6-Phospho-D-gluconate hydro-lyase | 6-Phospho-D-gluconate → 2-Keto-3-deoxy-6-phosphogluconate + H2O | cytosol | 4.2.1.12 | peg_2254 | -
6-Phospho-D-gluconate:NADP+ 2-oxidoreductase (decarboxylating) | NADP + 6-Phospho-D-gluconate → CO2 + NADPH + D-Ribulose5-phosphate | cytosol | 1.1.1.351, 1.1.1.44 | peg_1736 | -

Genes: peg_1129, peg_3486, peg_755, peg_1066, peg_1131, peg_2255, peg_2254, peg_867, peg_2253, peg_2256, peg_1736, peg_275, peg_3234, peg_3230